KBase model GCF_001274875.1: Exchange and demand reactions
Organism: Spiroplasma kunkelii CR2-3x
59 reactions.

Boundary reactions, extracellular space, leaves the system: CO2; Gly-Gln; L-Arginine; Gly-Tyr; Gly-Phe; Riboflavin; Ornithine; ala-L-asp-L; Gly-Leu; Gly-Cys; ala-L-glu-L; Salicin; Sorbitol; Dulcose; D-Mannose; Hg2+; gly-glu-L; D-Mannitol; Sucrose; met-L-ala-L; Maltose; Nicotinamide ribonucleotide; Ala-His; Ursin; Gly-Met; Cys-Gly; Spermidine; Formate; ala-L-Thr-L; Ala-Gln; Cd2+; gly-pro-L; L-alanylglycine; Ala-Leu; gly-asn-L; GLUM; gly-asp-L; Putrescine; Pb; N-Acetyl-D-glucosamine; TRHL; D-Fructose.

Boundary reactions, extracellular space, both ways: Co2+; Mg; Cl-; Mn2+; Zn2+; fe3; D-Glucose; NH3; Phosphate; Ca2+; K+; O2; H+; H2O; Cu2+; Sulfate.

Boundary reactions, cytosol, leaves the system: Biomass.